One subsystem of AGORA2 Ureaplasma urealyticum serovar 9 str ATCC 33175, a genome-scale metabolic model of Ureaplasma urealyticum serovar 9 str ATCC 33175, version 2.01: 3 reactions and 3 genes.

1. Hexadecanoyl(palmitoyl)-glycerol-3-phosphate O-acyltransferase
   Glycerol 3-phosphate + fa6coa,Iso-C16:0 CoA Isohexadecanoyl-CoA <=> 1-hexadecanoyl-sn-glycerol 3-phosphate + CoA  (cytosol)
   Genes: WP_004026031.1 or (UUR9_RS02435 and UUR9_RS02055)
   MetaNetX MNXR80496

2. Stearoyl-glycerol-3-phosphate O-acyltransferase
   Glycerol 3-phosphate + Stearoyl-CoA (n-C18:0CoA) => 1-octadecanoyl-sn-glycerol 3-phosphate + CoA  (cytosol)
   Genes: WP_004026031.1 or (UUR9_RS02435 and UUR9_RS02055)
   MetaNetX MNXR92341

3. Tetradecanoyl-CoA(myristoyl)-glycerol-3-phosphate O-acyltransferase
   Glycerol 3-phosphate + Tetradecanoyl-CoA (n-C14:0CoA) <=> 1-tetradecanoyl-sn-glycerol 3-phosphate + CoA  (cytosol)
   Genes: WP_004026031.1 or (UUR9_RS02435 and UUR9_RS02055)
   MetaNetX MNXR28660

Genes: WP_004026031.1, UUR9_RS02435, UUR9_RS02055

Subsystem: Cell wall biosynthesis